De Novo Triacylglycerol Biosynthesis TG(21:0/i-19:0/a-21:0) (SMP0035881, PW036783)

Organism: Homo sapiens
Category: Metabolic

Description
A triglyceride (TG, triacylglycerol, TAG, or triacylglyceride) is an ester derived from glycerol and three fatty acids. Triglycerides are the main constituents of body fat in humans and other animals, as well as vegetable fat. They are also present in the blood to enable the bidirectional transference of adipose fat and blood glucose from the liver, and are a major component of human skin oils. (Wikipedia) De novo biosynthesis of triglycerides is also known as the phosphatidic acid pathway, and it is mainly associated with the liver and adipose tissue. All membrane-localized enzymes are coloured dark green in the image. First, dihydroxyacetone phosphate (or glycerone phosphate) from glycolysis is used by the cytosolic enzyme glycerol-3-phosphate dehydrogenase [NAD(+)] to synthesize sn-glycerol 3-phosphate. Second, the mitochondrial outer membrane enzyme glycerol-3-phosphate acyltransferase esterifies an acyl-group to the sn-1 position of sn-glycerol 3-phosphate to form 1-acyl-sn-glycerol 3-phosphate (lysophosphatidic acid or LPA). The next three steps are localized to the endoplasmic reticulum membrane. The enzyme 1-acyl-sn-glycerol-3-phosphate acyltransferase converts LPA into phosphatidic acid (1,2-diacyl-sn-glycerol 3-phosphate) by esterifying an acyl-group to the sn-2 position of the glycerol backbone. Next, magnesium-dependent phosphatidate phosphatase catalyzes the conversion of phosphatidic acid into diacylglycerol. Last, the enzyme diacylglycerol O-acyltransferase synthesizes triacylglycerol from diacylglycerol and a fatty acyl-CoA.

Proteins
Glycerol-3-phosphate acyltransferase 1, mitochondrial (GPAM, Q9HCL2); Glycerol-3-phosphate dehydrogenase [NAD(+)], cytoplasmic (GPD1, P21695); 1-acyl-sn-glycerol-3-phosphate acyltransferase alpha (AGPAT1, Q99943); Diacylglycerol O-acyltransferase 1 (DGAT1, O75907); Phosphatidate phosphatase LPIN1 (LPIN1, Q14693)

Metabolites
Anteisoheneicosanoyl-CoA; Coenzyme A; DG(21:0/i-19:0/0:0); Dihydroxyacetone phosphate; Glycerol 3-phosphate; Heneicosanoyl-CoA; Hydrogen Ion; Isononadecanoyl-CoA; LPA(21:0/0:0); NAD; NADH; PA(21:0/i-19:0); Phosphate; TG(21:0/i-19:0/a-21:0); Water

Reactions and transport
1. NADH + Dihydroxyacetone phosphate + Hydrogen Ion => NAD + Glycerol 3-phosphate; catalyst: Glycerol-3-phosphate dehydrogenase [NAD(+)], cytoplasmic (GPD1)
2. Heneicosanoyl-CoA + Glycerol 3-phosphate => Coenzyme A + LPA(21:0/0:0); catalyst: Glycerol-3-phosphate acyltransferase 1, mitochondrial (GPAM)
3. LPA(21:0/0:0) + Isononadecanoyl-CoA => Coenzyme A + PA(21:0/i-19:0); catalyst: 1-acyl-sn-glycerol-3-phosphate acyltransferase alpha (AGPAT1)
4. Water + PA(21:0/i-19:0) => DG(21:0/i-19:0/0:0) + Phosphate; catalyst: Phosphatidate phosphatase LPIN1 (LPIN1)
5. DG(21:0/i-19:0/0:0) + Anteisoheneicosanoyl-CoA => Coenzyme A + TG(21:0/i-19:0/a-21:0); catalyst: Diacylglycerol O-acyltransferase 1 (DGAT1)

Linked pathways
Glycolysis via Dihydroxyacetone phosphate

References
PMID 18238778, PMID 21873652, PMID 16214399, PMID 8944226, PMID 24549054, PMID 7772607, PMID 14702039, PMID 17974005